# Glycine, serine and threonine metabolism - Lactobacillus amylovorus GRL 1112
KEGG pathway lam00260
Organism: Lactobacillus amylovorus GRL 1112 (Prokaryotes > Bacteria > Bacilli > Lactobacillus)
The steps and any description are KEGG's general ones. This genome's genes are matched to them by orthology.
Class: Metabolism > Amino acid metabolism

Threonine biosynthesis, aspartate => homoserine => threonine (module M00018, partly present):
1. L-Aspartate => 4-Phospho-L-aspartate. ATP + L-Aspartate <=> ADP + 4-Phospho-L-aspartate (R00480, EC 2.7.2.4). Catalysed by aspartate kinase: LA2_04465.
2. 4-Phospho-L-aspartate => L-Aspartate 4-semialdehyde. L-Aspartate 4-semialdehyde + Orthophosphate + NADP+ <=> 4-Phospho-L-aspartate + NADPH + H+ (R02291, EC 1.2.1.11). Catalysed by aspartate-semialdehyde dehydrogenase: LA2_04500.
3. L-Aspartate 4-semialdehyde <=> L-Homoserine. Reaction R01773 or R01775. No gene is listed for this step.
4. L-Homoserine => O-Phospho-L-homoserine. ATP + L-Homoserine <=> ADP + O-Phospho-L-homoserine (R01771, EC 2.7.1.39). Catalysed by homoserine kinase: LA2_06805.
5. O-Phospho-L-homoserine => L-Threonine. O-Phospho-L-homoserine + H2O <=> L-Threonine + Orthophosphate (R01466, EC 4.2.3.1). Catalysed by threonine synthase: LA2_06820.

Further reactions:
- Glycine <=> L-Serine. 5,10-Methylenetetrahydrofolate + Glycine + H2O <=> Tetrahydrofolate + L-Serine (R00945, EC 2.1.2.1). Catalysed by glycine hydroxymethyltransferase: glyA (LA2_01390).
- L-Serine => Pyruvate. L-Serine <=> Pyruvate + Ammonia (R00220, EC 4.3.1.17). Catalysed by L-serine dehydratase: LA2_08035, LA2_08040.
- D-Glycerate => 2-Phospho-D-glycerate. D-Glycerate + ATP <=> 2-Phospho-D-glycerate + ADP (R08572, EC 2.7.1.165). Catalysed by glycerate 2-kinase: LA2_03730.
- 2-Phospho-D-glycerate <=> 3-Phospho-D-glycerate (R01518, EC 5.4.2.11). Catalysed by 2,3-bisphosphoglycerate-dependent phosphoglycerate mutase: gpmA (LA2_01065), LA2_01765.
